Galactose metabolism in Staphylococcus aureus M1407
Subsystem of AGORA2 Staphylococcus aureus M1407, a genome-scale metabolic model of Staphylococcus aureus M1407, version 2.01. It holds 9 reactions and 6 genes.

1. 6-phospho-beta-galactosidase (6PGALSZ), EC 3.2.1.85
   H2O + Lactose 6-phosphate <-> 6-Phospho-D-galactose + D-glucose  (cytosol)

2. 6-phospho-beta-galactosidase (6PGALSZ2i), EC 3.2.1.85
   H2O + Lactose 6-phosphate <-> 6-Phospho-D-galactose + beta D-glucose  (cytosol)
   Genes: I895_RS04865

3. galactose-6-phosphate isomerase (GAL6PI), EC 5.3.1.26
   6-Phospho-D-galactose <-> D-Tagatose 6-phosphate  (cytosol)

4. Galactitol-1-phosphate dehydrogenase (GLTPD), EC 1.1.1.251
   Galactitol 1-phosphate + NAD+ <-> H+ + NADH + D-Tagatose 6-phosphate  (cytosol)
   Genes: I895_RS08560

5. Galactokinase (GALK), EC 2.7.1.6
   ATP + D-Galactose -> ADP + D-galactopyranose 1-phosphate + H+  (cytosol)

6. UDPglucose-Hexose-1-Phosphate Uridylyltransferase (UGLT), EC 2.7.7.12
   D-galactopyranose 1-phosphate + UDPglucose <-> D-Glucose 1-phosphate + UDP-D-galactose(2-)  (cytosol)

7. UTP-Glucose-1-Phosphate Uridylyltransferase (GALU), EC 2.7.7.9
   D-Glucose 1-phosphate + H+ + UTP <-> Diphosphate + UDPglucose  (cytosol)
   Genes: I895_RS06355

8. UDPglucose 4-Epimerase (UDPG4E), EC 5.1.3.2
   UDPglucose <-> UDP-D-galactose(2-)  (cytosol)
   Genes: I895_RS08145 or I895_RS07970

9. Tagatose-bisphosphate aldolase (TGBPA), EC 4.1.2.40
   D-Tagatose 1,6-biphosphate <-> Dihydroxyacetone phosphate + Glyceraldehyde 3-phosphate  (cytosol)
   Genes: I895_RS04880